# Pentose and glucuronate interconversions - Alcanivorax sp. NBRC 101098
KEGG pathway aln00040
Organism: Alcanivorax sp. NBRC 101098 (Prokaryotes > Bacteria > other Gammaproteobacteria > Alcanivorax)
Projected from a reference pathway through KEGG orthologs, so not all of it need apply to this organism.
Class: Metabolism > Carbohydrate metabolism

Reactions:
UDP-glucose <=> UDP-glucuronate. UDP-glucose + H2O + 2 NAD+ <=> UDP-glucuronate + 2 NADH + 2 H+ (R00286, EC 1.1.1.22). Catalysed by UDPglucose 6-dehydrogenase: AS19_09940, AS19_09970.
D-Glucuronate <=> L-Gulonate. L-Gulonate + NADP+ <=> D-Glucuronate + NADPH + H+ (R01481, EC 1.1.1.2). Catalysed by alcohol dehydrogenase (NADP+): AS19_24740.
D-Glucose 1-phosphate => UDP-glucose. UTP + D-Glucose 1-phosphate <=> Diphosphate + UDP-glucose (R00289, EC 2.7.7.9). Catalysed by UTP--glucose-1-phosphate uridylyltransferase: AS19_09960.
D-Ribulose 5-phosphate <=> D-Xylulose 5-phosphate (R01529, EC 5.1.3.1). Catalysed by ribulose-phosphate 3-epimerase: AS19_21060.
